Phenylalanine metabolism in Mycobacterium smegmatis (strain ATCC 700084 / mc(2)155)
Subsystem of Path2Models BMID000000142492, a genome-scale metabolic model of Mycobacterium smegmatis (strain ATCC 700084 / mc(2)155). It holds 22 reactions and 51 genes.
The model assigns no subsystems; reactions are grouped by the KEGG pathway of their KEGG reaction, so a group may be only a fragment of its pathway. Arrows are two-way because the pipeline did not curate directions.

1. R04376 (MNXR55639_i), EC 1.13.11.16
   H(+) + 2-Hydroxy-6-oxonona-2,4-diene-1,9-dioate <-> dioxygen + 3-(2,3-dihydroxyphenyl)propanoate  (intracellular)
   Genes: MSMEI_4740

2. 3-(3-hydroxyphenyl)propanoate,NADH:oxygen oxidoreductase (2-hydroxylating) (MNXR162_i), EC 1.14.13.127
   H2O + NAD(+) + 3-(2,3-dihydroxyphenyl)propanoate <-> H(+) + NADH(2-) + 3-(3-hydroxyphenyl)propanoate + dioxygen  (intracellular)
   Genes: MSMEI_2425 or MSMEI_4741

3. (2E)-3-(3-hydroxyphenyl)prop-2-enoate,NADH:oxygen oxidoreductase (2-hydroxylating) (MNXR156_i), EC 1.14.13.127
   H(+) + NADH(2-) + 3-coumarate + dioxygen <-> 2,3-dihydroxy-trans-cinnamate + H2O + NAD(+)  (intracellular)
   Genes: MSMEI_2425 or MSMEI_4741

4. R06788 (MNXR55219_i), EC 1.13.11.16
   H(+) + 2-hydroxy-6-ketononatrienedioate <-> 2,3-dihydroxy-trans-cinnamate + dioxygen  (intracellular)
   Genes: MSMEI_4740

5. Phenethylamine:oxygen oxidoreductase (deaminating) (MNXR4149_i), EC 1.4.3.21, 1.4.3.22, 1.4.3.4, 1.4.3.6
   H2O + dioxygen + phenylethylamine <-> NH4(+) + hydrogen peroxide + phenylacetaldehyde  (intracellular)
   Genes: MSMEI_2467 or MSMEI_3757 or MSMEI_1990

6. D-phenylalanine:acceptor oxidoreductase (deaminating) (MNXR59246_i), EC 1.4.99.1
   H2O + D-phenylalanine zwitterion + an oxidized electron acceptor <-> NH4(+) + keto-phenylpyruvate + AH2  (intracellular)
   Genes: MSMEI_6126

7. 2-phenylacetamide amidohydrolase (MNXR706_i), EC 3.5.1.4
   H(+) + H2O + 2-phenylacetamide <-> H(+) + NH4(+) + phenylacetate  (intracellular)
   Genes: MSMEI_0472 or MSMEI_2462 or MSMEI_3425 or MSMEI_4381

8. L-phenylalanine:NAD+ oxidoreductase (deaminating) (MNXR7121_i), EC 1.4.1.20, 1.4.1.9
   H2O + NAD(+) + L-phenylalanine <-> H(+) + NADH(2-) + NH4(+) + keto-phenylpyruvate  (intracellular)
   Genes: MSMEI_1455 or MSMEI_3124 or MSMEI_6185

9. Phenylethylalcohol:NAD+ oxidoreductase (MNXR15084_i), EC 1.1.1.1, 1.1.1.90
   H(+) + NADH(2-) + phenylacetaldehyde <-> 2-phenylethanol + NAD(+)  (intracellular)
   Genes: MSMEI_1988 or MSMEI_3944

10. trans-cinnamate,NADH:oxygen oxidoreductase (2,3-hydroxylating) (MNXR1169_i), EC 1.14.12.19
   H(+) + NADH(2-) + dioxygen + (2E)-3-phenylprop-2-enoate <-> (2E)-3-(cis-5,6-dihydroxycyclohexa-1,3-dien-1-yl)prop-2-enoate + NAD(+)  (intracellular)
   Genes: MSMEI_1426

11. 3-phenylpropanoate,NADH:oxygen oxidoreductase (2,3-hydroxylating) (MNXR4410_i), EC 1.14.12.19
   H(+) + NADH(2-) + 3-phenylpropionate + dioxygen <-> 3-(cis-5,6-dihydroxycyclohexa-1,3-dienyl)propanoate + NAD(+)  (intracellular)
   Genes: MSMEI_1426

12. (S)-3-hydroxyacyl-CoA:NAD+ oxidoreductase (MNXR60328_i), EC 1.1.1.157, 1.1.1.35
   H(+) + NADH(2-) + 3-oxoadipyl-CoA(5-) <-> 3-hydroxyadipyl-CoA + NAD(+)  (intracellular)
   Genes: MSMEI_0890 or MSMEI_4011 or MSMEI_4016 or MSMEI_4017 or MSMEI_6608 or MSMEI_5568

13. (3S)-3-hydroxyacyl-CoA hydro-lyase (MNXR60329_i), EC 4.2.1.17
   H2O + 2,3-didehydroadipoyl-CoA <-> 3-hydroxyadipyl-CoA  (intracellular)
   Genes: MSMEI_1018 or MSMEI_1293 or MSMEI_1350 or MSMEI_1352 or MSMEI_2173 or MSMEI_2269 or MSMEI_2578 or MSMEI_3058 or MSMEI_4592 or MSMEI_5051 or MSMEI_5137 or MSMEI_5138 or MSMEI_5343 or MSMEI_5489 or MSMEI_5727 or MSMEI_5755 or MSMEI_5840 or MSMEI_6187 or MSMEI_5568

14. acetaldehyde:NAD+ oxidoreductase (CoA-acetylating) (MNXR353_i), EC 1.2.1.10
   H(+) + NADH(2-) + acetyl-CoA(4-) <-> CoA + acetaldehyde + NAD(+)  (intracellular)
   Genes: MSMEI_4051 or MSMEI_5779

15. 4-hydroxy-2-oxopentanoate pyruvate-lyase (acetaldehyde-forming) (MNXR2997_i), EC 4.1.3.39
   pyruvate + acetaldehyde <-> 4-hydroxy-2-oxopentanoate  (intracellular)
   Genes: MSMEI_4052 or MSMEI_5778

16. L-Phenylalanine:oxygen oxidoreductase (deaminating) (MNXR10200_i), EC 1.4.3.2
   H2O + dioxygen + L-phenylalanine <-> NH4(+) + keto-phenylpyruvate + hydrogen peroxide  (intracellular)
   Genes: MSMEI_1455 or MSMEI_3124 or MSMEI_6185

17. L-Phenylalanine:2-oxoglutarate aminotransferase (MNXR32168_i), EC 2.6.1.1, 2.6.1.24, 2.6.1.42, 2.6.1.5, 2.6.1.57, 2.6.1.58, 2.6.1.60, 2.6.1.7, 2.6.1.9
   2-oxoglutarate + L-phenylalanine <-> keto-phenylpyruvate + L-glutamate  (intracellular)
   Genes: MSMEI_1455 or MSMEI_3124 or MSMEI_6185

18. L-phenylalanine:pyruvate aminotransferase (MNXR8072_i), EC 2.6.1.58
   pyruvate + L-phenylalanine <-> keto-phenylpyruvate + L-alanine zwitterion  (intracellular)
   Genes: MSMEI_1455 or MSMEI_3124 or MSMEI_6185

19. L-Phenylalanine:oxygen 2-oxidoreductase (decarboxylating) (MNXR59176_i), EC 1.11.1.21, 1.11.1.7
   dioxygen + L-phenylalanine <-> CO(2) + 2-phenylacetamide  (intracellular)
   Genes: MSMEI_3380 or MSMEI_3640 or MSMEI_6216

20. N-Benzoylglycine amidohydrolase (MNXR3787_i), EC 3.5.1.32
   benzoate + glycine <-> N-benzoylglycine + H2O  (intracellular)
   Genes: MSMEI_3896

21. 2-(1,2-epoxy-1,2-dihydrophenyl)acetyl-CoA isomerase (MNXR19039_i), EC 5.3.3.18
   oxepin-CoA <-> 2-(1,2-epoxy-1,2-dihydrophenyl)acetyl-CoA  (intracellular)
   Genes: MSMEI_2168 or MSMEI_4198

22. R09839 (MNXR61240_i)
   CoA + 3-oxo-5,6-dehydrosuberyl-CoA <-> acetyl-CoA(4-) + 2,3-didehydroadipoyl-CoA  (intracellular)
   Genes: MSMEI_2168 or MSMEI_4198

Genes: MSMEI_4052, MSMEI_5778, MSMEI_4740, MSMEI_2425, MSMEI_4741, MSMEI_2467, MSMEI_3757, MSMEI_1990, MSMEI_1455, MSMEI_3124, MSMEI_6185, MSMEI_6126, MSMEI_1988, MSMEI_3944, MSMEI_0472, MSMEI_2462, MSMEI_3425, MSMEI_4381, MSMEI_1426, MSMEI_3896, MSMEI_3380, MSMEI_3640, MSMEI_6216, MSMEI_2168, MSMEI_4198, MSMEI_1018, MSMEI_1293, MSMEI_1350, MSMEI_1352, MSMEI_2173, MSMEI_2269, MSMEI_2578, MSMEI_3058, MSMEI_4592, MSMEI_5051, MSMEI_5137, MSMEI_5138, MSMEI_5343, MSMEI_5489, MSMEI_5727, MSMEI_5755, MSMEI_5840, MSMEI_6187, MSMEI_5568, MSMEI_0890, MSMEI_4011, MSMEI_4016, MSMEI_4017, MSMEI_6608, MSMEI_4051, MSMEI_5779